Alternate Carbon, Levulinate Metabolism in an organism or community that the file does not name
Subsystem of SRR9220393.asm1 (Gibbons-Lab/2021_microbiome_course_data), a genome-scale metabolic model of an organism or community that the file does not name. It holds 7 reactions and 2 genes.
The model file names no subsystems; reactions are grouped by the subsystem or pathway that their identifiers have in BiGG, VMH, KEGG or MetaCyc, so a group may be only a fragment of its pathway.

1. Levulinate CoA ligase
   4 Oxopentanoate + ATP + Coenzyme A => 4 Oxopentanoyl CoA + AMP + Diphosphate  (cytosol)
   Genes: k141_102_6

2. 4 Oxopentanoyl CoA 4 dehydrogenase (NAD)
   4 Oxopentanoyl CoA + H+ + Nicotinamide adenine dinucleotide - reduced => 4 Hydroxypentanoyl CoA + Nicotinamide adenine dinucleotide  (cytosol)
   Genes: k141_48_22

3. 4 Hydroxypentanoyl CoA kinase
   4 Hydroxypentanoyl CoA + ATP => 4 Phosphooxypentanoyl CoA + ADP + H+  (cytosol)

4. 4 (Phosphooxy pentanoyl CoA mutase
   4 Phosphooxypentanoyl CoA => 3 Pentenoyl CoA + Phosphate  (cytosol)

5. 4 (Phosphooxy pentanoyl CoA mutase
   3 Pentenoyl CoA <=> 2 Pentenoyl CoA  (cytosol)

6. 4 (Phosphooxy pentanoyl CoA mutase
   2 Pentenoyl CoA + H2O => 3-Hydroxypentoyl-CoA  (cytosol)

7. 4 Oxopentanoyl CoA 4 dehydrogenase (NADP)
   4 Oxopentanoyl CoA + H+ + Nicotinamide adenine dinucleotide phosphate - reduced => 4 Hydroxypentanoyl CoA + Nicotinamide adenine dinucleotide phosphate  (cytosol)
   Genes: k141_48_22